A KEGG organism pathway
Organism: Actinoplanes missouriensis (Prokaryotes > Bacteria > Actinomycetota > Actinoplanes) (part 3 of 9)
Projected from a reference pathway through KEGG orthologs, so not all of it need apply to this organism.

Reaction sequence 28
5. N-(L-Arginino)succinate <=> L-Arginine. N-(L-Arginino)succinate <=> Fumarate + L-Arginine (R01086, EC 4.3.2.1). Catalysed by argininosuccinate lyase: AMIS_61490.
6. L-Arginine <=> CO2 + Ammonia. L-Arginine + 2 H2O <=> L-Ornithine + CO2 + 2 Ammonia (R13308, EC 3.5.3.27). Catalysed by arginine dihydrolase: AMIS_72610, AMIS_80560.

Reaction sequence 29
1. IMP <=> Xanthosine 5'-phosphate. IMP + NAD+ + H2O <=> Xanthosine 5'-phosphate + NADH + H+ (R01130, EC 1.1.1.205). Catalysed by IMP dehydrogenase: AMIS_43110, AMIS_6910, AMIS_6920.
2. Xanthosine 5'-phosphate <=> GMP. ATP + Xanthosine 5'-phosphate + Ammonia <=> AMP + Diphosphate + GMP (R01230, EC 6.3.5.2). Catalysed by GMP synthase (glutamine-hydrolysing): AMIS_6960. Alternatively: ATP + Xanthosine 5'-phosphate + L-Glutamine + H2O <=> AMP + Diphosphate + GMP + L-Glutamate (R01231, EC 6.3.5.2). Catalysed by GMP synthase (glutamine-hydrolysing): AMIS_6960.
3. GMP <=> GDP. ATP + GMP <=> ADP + GDP (R00332, EC 2.7.4.8). Catalysed by guanylate kinase: AMIS_62090.
4. GDP <=> GTP. ATP + GDP <=> ADP + GTP (R00330, EC 2.7.4.6). Catalysed by nucleoside-diphosphate kinase: AMIS_11330.

Reaction sequence 30
1. UMP <=> UDP. ATP + UMP <=> ADP + UDP (R00158, EC 2.7.4.22). Catalysed by uridylate kinase: AMIS_70060.
2. UDP <=> UTP. ATP + UDP <=> ADP + UTP (R00156, EC 2.7.4.6). Catalysed by nucleoside-diphosphate kinase: AMIS_11330.
3. UTP <=> CTP. ATP + UTP + Ammonia <=> ADP + Orthophosphate + CTP (R00571, EC 6.3.4.2). Catalysed by CTP synthase: AMIS_60890. Alternatively: ATP + UTP + L-Glutamine + H2O <=> ADP + Orthophosphate + CTP + L-Glutamate (R00573, EC 6.3.4.2). Catalysed by CTP synthase: AMIS_60890.
4. CTP <=> CDP. ATP + CDP <=> ADP + CTP (R00570, EC 2.7.4.6). Catalysed by nucleoside-diphosphate kinase: AMIS_11330.

Reaction sequence 31
1. D-Glucuronate <=> D-Fructuronate (R01482, EC 5.3.1.12). Catalysed by glucuronate isomerase: AMIS_46540, AMIS_55120.
2. D-Fructuronate <=> D-Mannonate. D-Mannonate + NAD+ <=> D-Fructuronate + NADH + H+ (R02454, EC 1.1.1.57). Catalysed by fructuronate reductase: AMIS_55110.
3. D-Mannonate <=> 2-Dehydro-3-deoxy-D-gluconate. D-Mannonate <=> 2-Dehydro-3-deoxy-D-gluconate + H2O (R05606, EC 4.2.1.8). Catalysed by mannonate dehydratase: AMIS_22880.
4. 2-Dehydro-3-deoxy-D-gluconate <=> 2-Dehydro-3-deoxy-6-phospho-D-gluconate. ATP + 2-Dehydro-3-deoxy-D-gluconate <=> ADP + 2-Dehydro-3-deoxy-6-phospho-D-gluconate (R01541, EC 2.7.1.45). Catalysed by 2-dehydro-3-deoxygluconokinase: AMIS_46510, AMIS_65660.
5. 2-Dehydro-3-deoxy-6-phospho-D-gluconate <=> Pyruvate + D-Glyceraldehyde 3-phosphate. 2-Dehydro-3-deoxy-6-phospho-D-gluconate <=> D-Glyceraldehyde 3-phosphate + Pyruvate (R05605, EC 4.1.2.14). Catalysed by 2-dehydro-3-deoxyphosphogluconate aldolase / (4S)-4-hydroxy-2-oxoglutarate aldolase: AMIS_46520, AMIS_65670.

Reaction sequence 32
1. L-Valine <=> 3-Methyl-2-oxobutanoic acid. Reaction R01214 (AMIS_46440, AMIS_49610, AMIS_71160), as in step 5 of reaction sequence 5.
2. 3-Methyl-2-oxobutanoic acid <=> 2-Dehydropantoate. 5,10-Methylenetetrahydrofolate + 3-Methyl-2-oxobutanoic acid + H2O <=> Tetrahydrofolate + 2-Dehydropantoate (R01226, EC 2.1.2.11). Catalysed by 3-methyl-2-oxobutanoate hydroxymethyltransferase: AMIS_13480.
3. 2-Dehydropantoate <=> (R)-Pantoate. (R)-Pantoate + NADP+ <=> 2-Dehydropantoate + NADPH + H+ (R02472, EC 1.1.1.169). Catalysed by 2-dehydropantoate 2-reductase: AMIS_63930.
4. New starting compound: L-Aspartate <=> beta-Alanine. L-Aspartate <=> beta-Alanine + CO2 (R00489, EC 4.1.1.11, 4.1.1.15). Catalysed by aspartate 1-decarboxylase: panD (AMIS_77760); glutamate decarboxylase: AMIS_46640.
5. (R)-Pantoate + beta-Alanine <=> Pantothenate. ATP + (R)-Pantoate + beta-Alanine <=> AMP + Diphosphate + Pantothenate (R02473, EC 6.3.2.1). Catalysed by pantoate--beta-alanine ligase: panC (AMIS_77770).

Reaction sequence 33
1. Pantothenate <=> D-4'-Phosphopantothenate. ATP + Pantothenate <=> ADP + D-4'-Phosphopantothenate (R03018, EC 2.7.1.33). Catalysed by type III pantothenate kinase: AMIS_77720.
2. D-4'-Phosphopantothenate <=> (R)-4'-Phosphopantothenoyl-L-cysteine. CTP + D-4'-Phosphopantothenate + L-Cysteine <=> CMP + Diphosphate + (R)-4'-Phosphopantothenoyl-L-cysteine (R04231, EC 6.3.2.5). Catalysed by phosphopantothenoylcysteine decarboxylase / phosphopantothenate---cysteine ligase: AMIS_62070.
3. (R)-4'-Phosphopantothenoyl-L-cysteine <=> Pantetheine 4'-phosphate. (R)-4'-Phosphopantothenoyl-L-cysteine <=> Pantetheine 4'-phosphate + CO2 (R03269, EC 4.1.1.36). Catalysed by phosphopantothenoylcysteine decarboxylase / phosphopantothenate---cysteine ligase: AMIS_62070.
4. Pantetheine 4'-phosphate <=> Dephospho-CoA. ATP + Pantetheine 4'-phosphate <=> Diphosphate + Dephospho-CoA (R03035, EC 2.7.7.3). Catalysed by pantetheine-phosphate adenylyltransferase: AMIS_30930, AMIS_70710.
5. Dephospho-CoA <=> CoA. ATP + Dephospho-CoA <=> ADP + CoA (R00130, EC 2.7.1.24). Catalysed by dephospho-CoA kinase: AMIS_15880.

Reaction sequence 34
1. Pimeloyl-[acyl-carrier protein] <=> 8-Amino-7-oxononanoate. Pimeloyl-[acyl-carrier protein] + L-Alanine <=> 8-Amino-7-oxononanoate + Acyl-carrier protein + CO2 (R10124, EC 2.3.1.47). Catalysed by 8-amino-7-oxononanoate synthase: AMIS_68000.
2. New starting compound: Pimeloyl-CoA <=> 8-Amino-7-oxononanoate. Pimeloyl-CoA + L-Alanine <=> 8-Amino-7-oxononanoate + CoA + CO2 (R03210, EC 2.3.1.47). Catalysed by 8-amino-7-oxononanoate synthase: AMIS_68000.
3. 8-Amino-7-oxononanoate <=> 7,8-Diaminononanoate. S-Adenosyl-L-methionine + 8-Amino-7-oxononanoate <=> S-Adenosyl-4-methylthio-2-oxobutanoate + 7,8-Diaminononanoate (R03231, EC 2.6.1.62). Catalysed by adenosylmethionine---8-amino-7-oxononanoate aminotransferase: AMIS_62120.
4. 7,8-Diaminononanoate <=> Dethiobiotin. ATP + 7,8-Diaminononanoate + CO2 <=> ADP + Orthophosphate + Dethiobiotin (R03182, EC 6.3.3.3). Catalysed by dethiobiotin synthetase: AMIS_68010.
5. Dethiobiotin <=> Biotin. Dethiobiotin + Sulfur donor + 2 S-Adenosyl-L-methionine + 2 e- + 2 H+ <=> Biotin + 2 L-Methionine + 2 5'-Deoxyadenosine (R01078, EC 2.8.1.6). Catalysed by biotin synthase: AMIS_67990.

Reaction sequence 35
1. dTDP-4-oxo-6-deoxy-D-glucose <=> dTDP-3,4-dioxo-2,6-dideoxy-D-glucose. dTDP-4-oxo-6-deoxy-D-glucose <=> dTDP-3,4-dioxo-2,6-dideoxy-D-glucose + H2O (R05518, EC 4.2.1.159). Catalysed by dTDP-4-dehydro-6-deoxy-alpha-D-glucopyranose 2,3-dehydratase: AMIS_50580.
2. dTDP-3,4-dioxo-2,6-dideoxy-D-glucose <=> dTDP-3-amino-2,3,6-trideoxy-4-keto-D-glucose. dTDP-3,4-dioxo-2,6-dideoxy-D-glucose + L-Glutamate <=> dTDP-3-amino-2,3,6-trideoxy-4-keto-D-glucose + 2-Oxoglutarate (R06631, EC 2.6.1.-). Catalysed by dTDP-3-amino-2,3,6-trideoxy-4-keto-D-glucose/dTDP-3-amino-3,4,6-trideoxy-alpha-D-glucose/dTDP-2,6-dideoxy-D-kanosamine transaminase: AMIS_50590, AMIS_56730.
3. dTDP-3-amino-2,3,6-trideoxy-4-keto-D-glucose <=> dTDP-3-N,N-dimethylamino-2,3,6-trideoxy-4-keto-D-glucose. 2 S-Adenosyl-L-methionine + dTDP-3-amino-2,3,6-trideoxy-4-keto-D-glucose <=> 2 S-Adenosyl-L-homocysteine + dTDP-3-N,N-dimethylamino-2,3,6-trideoxy-4-keto-D-glucose (R11045, EC 2.1.1.-). Catalysed by dTDP-3-amino-2,3,6-trideoxy-4-keto-D-glucose/dTDP-3-amino-3,4,6-trideoxy-alpha-D-glucopyranose N,N-dimethyltransferase: AMIS_50600.
4. dTDP-3-N,N-dimethylamino-2,3,6-trideoxy-4-keto-D-glucose <=> dTDP-3-N,N-dimethylamino-4-oxo-2,3,6-trideoxy-L-allose (R11046, EC 5.1.3.-). Catalysed by 5-epimerase: AMIS_50610.
5. dTDP-3-N,N-dimethylamino-4-oxo-2,3,6-trideoxy-L-allose <=> dTDP-L-megosamine (R11047). Catalysed by dTDP-4-keto-6-deoxyhexose 4-ketoreductase: AMIS_50620.

Reaction sequence 36
1. L-Glutamate <=> 4-Aminobutanoate. L-Glutamate <=> 4-Aminobutanoate + CO2 (R00261, EC 4.1.1.15). Catalysed by glutamate decarboxylase: AMIS_46640.
2. 4-Aminobutanoate <=> Succinate semialdehyde. 4-Aminobutanoate + 2-Oxoglutarate <=> Succinate semialdehyde + L-Glutamate (R01648, EC 2.6.1.19). Catalysed by 4-aminobutyrate aminotransferase: AMIS_54840; 4-aminobutyrate aminotransferase / (S)-3-amino-2-methylpropionate transaminase / 5-aminovalerate transaminase: AMIS_23980, AMIS_37710.
3. Succinate semialdehyde <=> Succinate. Succinate semialdehyde + NAD+ + H2O <=> Succinate + NADH + H+ (R00713, EC 1.2.1.16). Catalysed by succinate-semialdehyde dehydrogenase / glutarate-semialdehyde dehydrogenase: AMIS_23970, AMIS_27030, AMIS_32860, AMIS_51160. Alternatively: Succinate semialdehyde + NADP+ + H2O <=> Succinate + NADPH + H+ (R00714, EC 1.2.1.16, 1.2.1.79). Catalysed by succinate-semialdehyde dehydrogenase / glutarate-semialdehyde dehydrogenase: AMIS_23970, AMIS_27030, AMIS_32860, AMIS_51160.

Reaction sequence 37
1. L-Methionine <=> S-Adenosyl-L-methionine. Orthophosphate + Diphosphate + S-Adenosyl-L-methionine <=> ATP + L-Methionine + H2O (R00177, EC 2.5.1.6). Catalysed by S-adenosylmethionine synthetase: AMIS_62060.
2. S-Adenosyl-L-methionine <=> S-Adenosyl-L-homocysteine. S-Adenosyl-L-methionine + DNA cytosine <=> S-Adenosyl-L-homocysteine + 5-Methylcytosine in DNA (R04858, EC 2.1.1.37). Catalysed by DNA (cytosine-5)-methyltransferase 1: AMIS_21510.
3. S-Adenosyl-L-homocysteine <=> L-Homocysteine. S-Adenosyl-L-homocysteine + H2O <=> Adenosine + L-Homocysteine (R00192, EC 3.13.2.1). Catalysed by adenosylhomocysteinase: AMIS_4780, AMIS_8700.
4. L-Serine + L-Homocysteine <=> L-Cystathionine. L-Serine + L-Homocysteine <=> L-Cystathionine + H2O (R01290, EC 4.2.1.22). Catalysed by cystathionine beta-synthase: AMIS_7790.

Reaction sequence 38
1. IMP <=> N6-(1,2-Dicarboxyethyl)-AMP. GTP + IMP + L-Aspartate <=> GDP + Orthophosphate + N6-(1,2-Dicarboxyethyl)-AMP (R01135, EC 6.3.4.4). Catalysed by adenylosuccinate synthase: AMIS_1110, AMIS_64730.
2. N6-(1,2-Dicarboxyethyl)-AMP <=> AMP. N6-(1,2-Dicarboxyethyl)-AMP <=> Fumarate + AMP (R01083, EC 4.3.2.2). Catalysed by adenylosuccinate lyase: AMIS_1150.
3. AMP <=> ADP. ATP + AMP <=> 2 ADP (R00127, EC 2.7.4.3). Catalysed by adenylate kinase: AMIS_61190, adk (AMIS_6240).
4. ADP <=> ATP. ATP + NDP <=> ADP + Nucleoside triphosphate (R00331, EC 2.7.4.6). Catalysed by nucleoside-diphosphate kinase: AMIS_11330.

Reaction sequence 39
1. alpha-D-Glucose <=> alpha-D-Glucose 6-phosphate. Reaction R01786 (AMIS_14420, AMIS_24620, AMIS_52170, AMIS_77190), as in step 1 of reaction sequence 7. Alternatively: Reaction R02189 (AMIS_54510, AMIS_68020), as in step 1 of reaction sequence 7.
2. alpha-D-Glucose 6-phosphate <=> D-Glucose 1-phosphate. D-Glucose 1-phosphate <=> alpha-D-Glucose 6-phosphate (R00959, EC 5.4.2.2). Catalysed by phosphoglucomutase: AMIS_48200.
3. D-Glucose 1-phosphate <=> UDP-glucose. UTP + D-Glucose 1-phosphate <=> Diphosphate + UDP-glucose (R00289, EC 2.7.7.9). Catalysed by UTP--glucose-1-phosphate uridylyltransferase: AMIS_75310.

Reaction sequence 40
1. Glycine + Lipoylprotein <=> [Protein]-S8-aminomethyldihydrolipoyllysine + CO2 (R03425, EC 1.4.4.2). Catalysed by glycine cleavage system P protein (glycine dehydrogenase): AMIS_42000.
2. [Protein]-S8-aminomethyldihydrolipoyllysine + Tetrahydrofolate <=> Dihydrolipoylprotein + 5,10-Methylenetetrahydrofolate + Ammonia (R04125, EC 2.1.2.10). Catalysed by glycine cleavage system T protein (aminomethyltransferase): AMIS_13920, AMIS_46740.
3. Dihydrolipoylprotein <=> Lipoylprotein. Dihydrolipoylprotein + NAD+ <=> Lipoylprotein + NADH + H+ (R03815, EC 1.8.1.4). Catalysed by dihydrolipoyl dehydrogenase: AMIS_13890.
4. From the substrate of step 2: Glycine + Tetrahydrofolate <=> Ammonia + 5,10-Methylenetetrahydrofolate. Glycine + Tetrahydrofolate + NAD+ <=> 5,10-Methylenetetrahydrofolate + Ammonia + CO2 + NADH + H+ (R01221, EC 1.4.1.27). Catalysed by glycine cleavage system P protein (glycine dehydrogenase): AMIS_42000; dihydrolipoyl dehydrogenase: AMIS_13890; glycine cleavage system T protein (aminomethyltransferase): AMIS_13920, AMIS_46740; glycine cleavage system H protein: AMIS_46730, AMIS_51850.

Reaction sequence 41
1. D-Galactose <=> alpha-D-Galactose (R10619, EC 5.1.3.3). Catalysed by aldose 1-epimerase: AMIS_24000, AMIS_3920.
2. alpha-D-Galactose <=> alpha-D-Galactose 1-phosphate. ATP + alpha-D-Galactose <=> ADP + alpha-D-Galactose 1-phosphate (R01092, EC 2.7.1.6). Catalysed by galactokinase: AMIS_74930.
3. alpha-D-Galactose 1-phosphate + UDP-glucose <=> UDP-alpha-D-galactose + D-Glucose 1-phosphate. UDP-glucose + alpha-D-Galactose 1-phosphate <=> D-Glucose 1-phosphate + UDP-alpha-D-galactose (R00955, EC 2.7.7.12). Catalysed by UDPglucose--hexose-1-phosphate uridylyltransferase: AMIS_7260.
4. UDP-alpha-D-galactose <=> UDP-glucose. UDP-glucose <=> UDP-alpha-D-galactose (R00291, EC 5.1.3.2). Catalysed by UDP-glucose 4-epimerase: AMIS_4830, AMIS_74920, AMIS_75900.

Reaction sequence 42
1. 3-Methyl-2-oxobutanoic acid + Acetyl-CoA <=> alpha-Isopropylmalate. alpha-Isopropylmalate + CoA <=> Acetyl-CoA + 3-Methyl-2-oxobutanoic acid + H2O (R01213, EC 2.3.3.13). Catalysed by 2-isopropylmalate synthase: AMIS_40250, AMIS_71130, AMIS_78400.
2. alpha-Isopropylmalate => (2R,3S)-3-Isopropylmalate. alpha-Isopropylmalate <=> 2-Isopropylmaleate + H2O (R03968, EC 4.2.1.33). Catalysed by 3-isopropylmalate/(R)-2-methylmalate dehydratase large subunit: AMIS_70960; 3-isopropylmalate/(R)-2-methylmalate dehydratase small subunit: AMIS_70950. Then: (2R,3S)-3-Isopropylmalate <=> 2-Isopropylmaleate + H2O (R04001, EC 4.2.1.33). Catalysed by 3-isopropylmalate/(R)-2-methylmalate dehydratase large subunit: AMIS_70960; 3-isopropylmalate/(R)-2-methylmalate dehydratase small subunit: AMIS_70950.
3. (2R,3S)-3-Isopropylmalate <=> 4-Methyl-2-oxopentanoate. (2R,3S)-3-Isopropylmalate + NAD+ <=> (2S)-2-Isopropyl-3-oxosuccinate + NADH + H+ (R04426, EC 1.1.1.85). Catalysed by 3-isopropylmalate dehydrogenase: AMIS_71170. Then: 4-Methyl-2-oxopentanoate + CO2 <=> (2S)-2-Isopropyl-3-oxosuccinate (R01652). Non-enzymatic.

Reaction sequence 43 (genes listed for only part of it)
1. Acetyl-CoA <=> Malonyl-CoA. ATP + Acetyl-CoA + HCO3- <=> ADP + Orthophosphate + Malonyl-CoA (R00742, EC 6.4.1.2). Catalysed by acetyl-CoA carboxylase, biotin carboxylase subunit: AMIS_250; acetyl-CoA carboxylase biotin carboxyl carrier protein: AMIS_73000; acetyl-CoA/propionyl-CoA/long-chain acyl-CoA carboxylase, biotin carboxylase, biotin carboxyl carrier protein: AMIS_74520; acetyl-CoA/propionyl-CoA carboxylase carboxyl transferase subunit: AMIS_13060.
2. Malonyl-CoA <=> Malonyl-[acyl-carrier protein]. Malonyl-CoA + Acyl-carrier protein <=> CoA + Malonyl-[acyl-carrier protein] (R01626, EC 2.3.1.39). Catalysed by [acyl-carrier-protein] S-malonyltransferase: AMIS_13100.
3. From the substrate of step 1: Acetyl-CoA <=> Acetyl-[acyl-carrier protein]. Reaction R01624. No gene is listed for this step.
4. Acetyl-[acyl-carrier protein] + Malonyl-[acyl-carrier protein] <=> Acetoacetyl-[acp]. Acetyl-[acyl-carrier protein] + Malonyl-[acyl-carrier protein] <=> Acetoacetyl-[acp] + CO2 + Acyl-carrier protein (R04355, EC 2.3.1.179). Catalysed by 3-oxoacyl-[acyl-carrier-protein] synthase II: AMIS_13070, AMIS_44310.
- Alternative to steps 3-4: Acetyl-CoA + Malonyl-[acyl-carrier protein] <=> Acetoacetyl-[acp]. Acetyl-CoA + Malonyl-[acyl-carrier protein] <=> Acetoacetyl-[acp] + CoA + CO2 (R10707, EC 2.3.1.180). Catalysed by 3-oxoacyl-[acyl-carrier-protein] synthase III: AMIS_13090, AMIS_27380, AMIS_50450.

Reaction sequence 44
1. D-Glucose 1-phosphate <=> dTDP-glucose. dTTP + D-Glucose 1-phosphate <=> Diphosphate + dTDP-glucose (R02328, EC 2.7.7.24). Catalysed by glucose-1-phosphate thymidylyltransferase: AMIS_24350, AMIS_50710.
2. dTDP-glucose <=> dTDP-4-oxo-6-deoxy-D-glucose. dTDP-glucose <=> dTDP-4-oxo-6-deoxy-D-glucose + H2O (R06513, EC 4.2.1.46). Catalysed by dTDP-glucose 4,6-dehydratase: AMIS_24340, AMIS_50700.
3. dTDP-4-oxo-6-deoxy-D-glucose <=> dTDP-4-dehydro-beta-L-rhamnose (R06514, EC 5.1.3.13). Catalysed by dTDP-4-dehydrorhamnose 3,5-epimerase: AMIS_24360.
4. dTDP-4-dehydro-beta-L-rhamnose <=> dTDP-L-rhamnose. dTDP-L-rhamnose + NADP+ <=> dTDP-4-dehydro-beta-L-rhamnose + NADPH + H+ (R02777, EC 1.1.1.133). Catalysed by dTDP-4-dehydrorhamnose reductase: AMIS_24330, AMIS_41220.

Reaction sequence 45 (genes listed for only part of it)
1. D-Glucose 1-phosphate <=> UDP-glucose. Reaction R00289 (AMIS_75310), as in step 3 of reaction sequence 39.
2. UDP-glucose <=> Amylose. UDP-glucose + Amylose <=> UDP + Amylose (R00292, EC 2.4.1.11). Catalysed by glycogen synthase: AMIS_63920.
3. From the substrate of step 1: D-Glucose 1-phosphate <=> ADP-glucose. ATP + D-Glucose 1-phosphate <=> Diphosphate + ADP-glucose (R00948, EC 2.7.7.27). Catalysed by glucose-1-phosphate adenylyltransferase: AMIS_52000.
4. ADP-glucose <=> Amylose. Reaction R02421. No gene is listed for this step.
5. Amylose <=> Starch (R02110, EC 2.4.1.18). Catalysed by 1,4-alpha-glucan branching enzyme: glgB (AMIS_54580).

Reaction sequence 46
1. Octanoyl-[acp] <=> [Lipoyl-carrier protein E2]-N6-octanoyl-L-lysine. Octanoyl-[acp] + Lipoyl-carrier protein E2 <=> [Lipoyl-carrier protein E2]-N6-octanoyl-L-lysine + Acyl-carrier protein (R12427, EC 2.3.1.181). Catalysed by lipoyl(octanoyl) transferase: AMIS_13850, AMIS_33300.
2. [Lipoyl-carrier protein E2]-N6-octanoyl-L-lysine <=> Enzyme N6-(dihydrolipoyl)lysine. [Lipoyl-carrier protein E2]-N6-octanoyl-L-lysine + [Fe-S] cluster scaffold protein carrying a [4Fe-4S]2+ cluster + 2 S-Adenosyl-L-methionine + 2 Reduced [2Fe-2S] ferredoxin + 8 H+ <=> Enzyme N6-(dihydrolipoyl)lysine + [Fe-S] cluster scaffold protein + 2 Hydrogen sulfide + 4 Fe2+ + 2 L-Methionine + 2 5'-Deoxyadenosine + 2 Oxidized [2Fe-2S] ferredoxin (R12423, EC 2.8.1.8). Catalysed by lipoyl synthase: AMIS_13820.
3. From the substrate of step 1: Octanoyl-[acp] <=> [Glycine cleavage system H]-N6-octanoyl-L-lysine. Octanoyl-[acp] + Glycine cleavage system H <=> [Glycine cleavage system H]-N6-octanoyl-L-lysine + Acyl-carrier protein (R12428, EC 2.3.1.181). Catalysed by lipoyl(octanoyl) transferase: AMIS_13850, AMIS_33300.
4. [Glycine cleavage system H]-N6-octanoyl-L-lysine <=> Dihydrolipoylprotein. [Glycine cleavage system H]-N6-octanoyl-L-lysine + [Fe-S] cluster scaffold protein carrying a [4Fe-4S]2+ cluster + 2 S-Adenosyl-L-methionine + 2 Reduced [2Fe-2S] ferredoxin + 8 H+ <=> Dihydrolipoylprotein + [Fe-S] cluster scaffold protein + 2 Hydrogen sulfide + 4 Fe2+ + 2 L-Methionine + 2 5'-Deoxyadenosine + 2 Oxidized [2Fe-2S] ferredoxin (R12424, EC 2.8.1.8). Catalysed by lipoyl synthase: AMIS_13820.

Reaction sequence 47
1. L-Ornithine <=> L-Glutamate 5-semialdehyde. L-Ornithine + 2-Oxoglutarate <=> L-Glutamate 5-semialdehyde + L-Glutamate (R00667, EC 2.6.1.13). Catalysed by ornithine--oxo-acid transaminase: AMIS_72620.
2. L-Glutamate 5-semialdehyde <=> (S)-1-Pyrroline-5-carboxylate. L-Glutamate 5-semialdehyde <=> (S)-1-Pyrroline-5-carboxylate + H2O (R03314). Non-enzymatic.
3. (S)-1-Pyrroline-5-carboxylate <=> L-Proline. L-Proline + NAD+ <=> (S)-1-Pyrroline-5-carboxylate + NADH + H+ (R01248, EC 1.5.1.2). Catalysed by pyrroline-5-carboxylate reductase: AMIS_14590. Alternatively: L-Proline + NADP+ <=> (S)-1-Pyrroline-5-carboxylate + NADPH + H+ (R01251, EC 1.5.1.2). Catalysed by pyrroline-5-carboxylate reductase: AMIS_14590.
4. L-Proline <=> (S)-1-Pyrroline-5-carboxylate. L-Proline + Quinone <=> (S)-1-Pyrroline-5-carboxylate + Hydroquinone (R01253, EC 1.5.5.2). Catalysed by proline dehydrogenase: AMIS_75930; RHH-type transcriptional regulator, proline utilization regulon repressor / proline dehydrogenase / delta 1-pyrroline-5-carboxylate dehydrogenase: AMIS_56070.

Reaction sequence 48
1. 3-Phospho-D-glycerate <=> 3-Phosphonooxypyruvate. 3-Phospho-D-glycerate + NAD+ <=> 3-Phosphonooxypyruvate + NADH + H+ (R01513, EC 1.1.1.95). Catalysed by D-3-phosphoglycerate dehydrogenase / 2-oxoglutarate reductase: AMIS_10670, AMIS_71190.
2. 3-Phosphonooxypyruvate <=> O-Phospho-L-serine. O-Phospho-L-serine + 2-Oxoglutarate <=> 3-Phosphonooxypyruvate + L-Glutamate (R04173, EC 2.6.1.52). Catalysed by phosphoserine aminotransferase: AMIS_3880.
3. O-Phospho-L-serine <=> L-Serine. O-Phospho-L-serine + H2O <=> L-Serine + Orthophosphate (R00582, EC 3.1.3.3). Catalysed by phosphoserine phosphatase: AMIS_59090.

Reaction sequence 49
1. Dimethylallyl diphosphate + Isopentenyl diphosphate <=> Geranyl diphosphate. Dimethylallyl diphosphate + Isopentenyl diphosphate <=> Diphosphate + Geranyl diphosphate (R01658, EC 2.5.1.1). Catalysed by geranylgeranyl diphosphate synthase, type I: AMIS_1470, AMIS_14770.
2. Geranyl diphosphate + Isopentenyl diphosphate <=> trans,trans-Farnesyl diphosphate. Geranyl diphosphate + Isopentenyl diphosphate <=> Diphosphate + trans,trans-Farnesyl diphosphate (R02003, EC 2.5.1.10). Catalysed by geranylgeranyl diphosphate synthase, type I: AMIS_1470, AMIS_14770.
3. trans,trans-Farnesyl diphosphate + Isopentenyl diphosphate <=> Geranylgeranyl diphosphate. trans,trans-Farnesyl diphosphate + Isopentenyl diphosphate <=> Diphosphate + Geranylgeranyl diphosphate (R02061, EC 2.5.1.29). Catalysed by geranylgeranyl diphosphate synthase, type I: AMIS_1470, AMIS_14770.

Reaction sequence 50
1. L-Glutamate <=> L-Glutamyl 5-phosphate. ATP + L-Glutamate <=> ADP + L-Glutamyl 5-phosphate (R00239, EC 2.7.2.11). Catalysed by glutamate 5-kinase: AMIS_5480.
2. L-Glutamyl 5-phosphate <=> L-Glutamate 5-semialdehyde. L-Glutamate 5-semialdehyde + Orthophosphate + NADP+ <=> L-Glutamyl 5-phosphate + NADPH + H+ (R03313, EC 1.2.1.41). Catalysed by glutamate-5-semialdehyde dehydrogenase: AMIS_5470.
3. L-Glutamate 5-semialdehyde <=> (S)-1-Pyrroline-5-carboxylate. L-Glutamate 5-semialdehyde <=> (S)-1-Pyrroline-5-carboxylate + H2O (R03314). Non-enzymatic.
4. (S)-1-Pyrroline-5-carboxylate <=> L-Proline. Reaction R01251 (AMIS_14590), as in step 3 of reaction sequence 47.

Reaction sequence 51
1. Pyruvate + Thiamin diphosphate => 2-(alpha-Hydroxyethyl)thiamine diphosphate. Pyruvate + Thiamin diphosphate <=> 2-(alpha-Hydroxyethyl)thiamine diphosphate + CO2 (R00014, EC 1.2.4.1, 2.2.1.6). Catalysed by pyruvate dehydrogenase E1 component: AMIS_13170, AMIS_43120; acetolactate synthase I/II/III large subunit: AMIS_25860, AMIS_71220; acetolactate synthase I/III small subunit: AMIS_71210.
2. 2-(alpha-Hydroxyethyl)thiamine diphosphate + Enzyme N6-(lipoyl)lysine <=> [Dihydrolipoyllysine-residue acetyltransferase] S-acetyldihydrolipoyllysine + Thiamin diphosphate (R03270, EC 1.2.4.1). Catalysed by pyruvate dehydrogenase E1 component: AMIS_13170, AMIS_43120.
3. [Dihydrolipoyllysine-residue acetyltransferase] S-acetyldihydrolipoyllysine => Acetyl-CoA + Enzyme N6-(dihydrolipoyl)lysine. Acetyl-CoA + Enzyme N6-(dihydrolipoyl)lysine <=> CoA + [Dihydrolipoyllysine-residue acetyltransferase] S-acetyldihydrolipoyllysine (R02569, EC 2.3.1.12). Catalysed by pyruvate dehydrogenase E2 component (dihydrolipoyllysine-residue acetyltransferase): AMIS_13880.
- Alternative to steps 1-3: Pyruvate <=> Acetyl-CoA. Pyruvate + CoA + NAD+ <=> Acetyl-CoA + CO2 + NADH + H+ (R00209, EC 1.2.1.104). Catalysed by pyruvate dehydrogenase E1 component: AMIS_13170, AMIS_43120; dihydrolipoyl dehydrogenase: AMIS_13890; pyruvate dehydrogenase E2 component (dihydrolipoyllysine-residue acetyltransferase): AMIS_13880. Alternatively: 2 Reduced ferredoxin + Acetyl-CoA + CO2 + 2 H+ <=> 2 Oxidized ferredoxin + Pyruvate + CoA (R01196, EC 1.2.7.11). Catalysed by 2-oxoglutarate/2-oxoacid ferredoxin oxidoreductase subunit alpha: AMIS_75710; 2-oxoglutarate/2-oxoacid ferredoxin oxidoreductase subunit beta: AMIS_75720.
4. Enzyme N6-(dihydrolipoyl)lysine <=> Enzyme N6-(lipoyl)lysine. Reaction R07618 (AMIS_13890), as in step 6 of reaction sequence 2.

Reaction sequence 52
1. Phosphatidate <=> CDP-diacylglycerol. CTP + Phosphatidate <=> Diphosphate + CDP-diacylglycerol (R01799, EC 2.7.7.41). Catalysed by phosphatidate cytidylyltransferase: AMIS_70040.
2. CDP-diacylglycerol <=> Phosphatidylserine. CDP-diacylglycerol + L-Serine <=> CMP + Phosphatidylserine (R01800, EC 2.7.8.8). Catalysed by CDP-diacylglycerol---serine O-phosphatidyltransferase: AMIS_6990.
3. Phosphatidylserine <=> Phosphatidylethanolamine. Phosphatidylserine <=> Phosphatidylethanolamine + CO2 (R02055, EC 4.1.1.65). Catalysed by phosphatidylserine decarboxylase: AMIS_7000.

Reaction sequence 53
1. D-Fructose 6-phosphate <=> D-Mannose 6-phosphate. D-Mannose 6-phosphate <=> D-Fructose 6-phosphate (R00772, EC 5.3.1.8). Catalysed by mannose-6-phosphate isomerase: AMIS_8690.
2. D-Mannose 6-phosphate <=> D-Mannose 1-phosphate (R01818, EC 5.4.2.8). Catalysed by phosphomannomutase: AMIS_74640, AMIS_8650.
3. D-Mannose 1-phosphate <=> GDP-mannose. GTP + D-Mannose 1-phosphate <=> Diphosphate + GDP-mannose (R00885, EC 2.7.7.13). Catalysed by mannose-1-phosphate guanylyltransferase: AMIS_8510.

Reaction sequence 54 (genes listed for only part of it)
1. Putrescine <=> N-Acetylputrescine. Reaction R01156. No gene is listed for this step.
2. N-Acetylputrescine <=> N4-Acetylaminobutanal. N-Acetylputrescine + H2O + Oxygen <=> N4-Acetylaminobutanal + Ammonia + Hydrogen peroxide (R04025, EC 1.4.3.4). Catalysed by monoamine oxidase: AMIS_26990.
3. N4-Acetylaminobutanal <=> 4-Acetamidobutanoate. N4-Acetylaminobutanal + NAD+ + H2O <=> 4-Acetamidobutanoate + NADH + H+ (R05050, EC 1.2.1.3). Catalysed by aldehyde dehydrogenase (NAD+): AMIS_21720, AMIS_73930, AMIS_74700.
4. 4-Acetamidobutanoate <=> 4-Aminobutanoate. Reaction R01987. No gene is listed for this step.

Reaction sequence 55
1. Acetyl-CoA <=> Acetyl phosphate. Acetyl-CoA + Orthophosphate <=> CoA + Acetyl phosphate (R00230, EC 2.3.1.8). Catalysed by phosphate acetyltransferase: AMIS_72800.
2. Acetyl phosphate <=> Acetate. ATP + Acetate <=> ADP + Acetyl phosphate (R00315, EC 2.7.2.1). Catalysed by acetate kinase: AMIS_72810.

Reaction sequence 56
1. Starch <=> D-Glucose 1-phosphate. Starch + Orthophosphate <=> Amylose + D-Glucose 1-phosphate (R02111, EC 2.4.1.1). Catalysed by glycogen phosphorylase: AMIS_66570; 4-alpha-glucanotransferase: AMIS_73150; pullulanase: AMIS_16540.
2. D-Glucose 1-phosphate <=> D-Glucose 6-phosphate (R08639, EC 5.4.2.2). Catalysed by phosphoglucomutase: AMIS_48200.

Reaction sequence 57 (genes listed for only part of it)
1. Acetyl-CoA <=> Pyruvate. Reaction R01196 (AMIS_75710, AMIS_75720), as in the alternative to steps 1-3 of reaction sequence 51.
2. Pyruvate <=> Phosphoenolpyruvate. ATP + Pyruvate + Orthophosphate <=> AMP + Phosphoenolpyruvate + Diphosphate (R00206, EC 2.7.9.1). Catalysed by pyruvate, orthophosphate dikinase: AMIS_41180, AMIS_51000.
3. Phosphoenolpyruvate <=> Oxaloacetate. Orthophosphate + Oxaloacetate <=> H2O + Phosphoenolpyruvate + CO2 (R00345, EC 4.1.1.31). Catalysed by phosphoenolpyruvate carboxylase: AMIS_7460.
4. Oxaloacetate <=> (S)-Malate. Reaction R00342 (AMIS_33680), as in step 10 of reaction sequence 2.
5. (S)-Malate <=> Fumarate. Reaction R01082 (AMIS_77390), as in step 9 of reaction sequence 2.
6. Fumarate <=> Succinate. Reaction R02164 (AMIS_14850, AMIS_73750, AMIS_14840, AMIS_73760, AMIS_14860), as in step 8 of reaction sequence 2.
7. Succinate <=> Succinyl-CoA. Reaction R00405 (AMIS_7170, AMIS_7160), as in step 7 of reaction sequence 2.
8. Succinyl-CoA <=> 2-Oxoglutarate. Reaction R01197 (AMIS_75710, AMIS_75720), as in the alternative to steps 4-5 of reaction sequence 2.
9. 2-Oxoglutarate <=> Isocitrate. Reaction R00267 (AMIS_7240), as in step 3 of reaction sequence 2.
10. Isocitrate <=> cis-Aconitate. Reaction R01900 (AMIS_16520), as in step 2 of reaction sequence 2.
11. cis-Aconitate <=> Citrate. Reaction R01325 (AMIS_16520), as in step 2 of reaction sequence 2.
12. Citrate <=> (3S)-Citryl-CoA. Reaction R01322. No gene is listed for this step.
13. (3S)-Citryl-CoA <=> Oxaloacetate + Acetyl-CoA. Reaction R00354. No gene is listed for this step.

Reaction sequence 58
1. Uroporphyrinogen III <=> Precorrin 2. Reaction R03194 (AMIS_10880, AMIS_75800), as in step 6 of reaction sequence 17.
2. Precorrin 2 <=> Precorrin 3A. S-Adenosyl-L-methionine + Precorrin 2 <=> S-Adenosyl-L-homocysteine + Precorrin 3A + H+ (R03948, EC 2.1.1.130). Catalysed by precorrin-2 C20-methyltransferase / precorrin-3B C17-methyltransferase: AMIS_66380.
3. Precorrin 3A <=> Precorrin 3B. Precorrin 3A + Oxygen + NADH + H+ <=> Precorrin 3B + NAD+ + H2O (R05217, EC 1.14.13.83). Catalysed by precorrin-3B synthase: AMIS_66360.
4. Precorrin 3B <=> Precorrin 4. S-Adenosyl-L-methionine + Precorrin 3B <=> S-Adenosyl-L-homocysteine + Precorrin 4 (R05180, EC 2.1.1.131). Catalysed by precorrin-2 C20-methyltransferase / precorrin-3B C17-methyltransferase: AMIS_66380.
5. Precorrin 4 <=> Precorrin 5. S-Adenosyl-L-methionine + Precorrin 4 <=> S-Adenosyl-L-homocysteine + Precorrin 5 (R05181, EC 2.1.1.133). Catalysed by precorrin-4/cobalt-precorrin-4 C11-methyltransferase: AMIS_67410.
6. Precorrin 5 <=> Precorrin 6X. Precorrin 6X + Acetate + S-Adenosyl-L-homocysteine <=> Precorrin 5 + S-Adenosyl-L-methionine + H2O (R05219, EC 2.1.1.152). Catalysed by precorrin-6A synthase: AMIS_66340.
7. Precorrin 6X <=> Precorrin 6Y. Precorrin 6Y + NADP+ <=> Precorrin 6X + NADPH + H+ (R05150, EC 1.3.1.54). Catalysed by precorrin-6A/cobalt-precorrin-6A reductase: AMIS_67420.
8. Precorrin 6Y <=> Precorrin 8X. 2 S-Adenosyl-L-methionine + Precorrin 6Y <=> 2 S-Adenosyl-L-homocysteine + Precorrin 8X + CO2 (R05149, EC 2.1.1.132). Catalysed by precorrin-6B C5,15-methyltransferase / cobalt-precorrin-6B C5,C15-methyltransferase: AMIS_67400.
9. Precorrin 8X <=> Hydrogenobyrinate (R05177, EC 5.4.99.61). Catalysed by precorrin-8X/cobalt-precorrin-8 methylmutase: AMIS_66370.
10. Hydrogenobyrinate <=> Hydrogenobyrinate a,c diamide. Hydrogenobyrinate + 2 L-Glutamine + 2 ATP + 2 H2O <=> Hydrogenobyrinate a,c diamide + 2 Orthophosphate + 2 L-Glutamate + 2 ADP (R05224, EC 6.3.5.9). Catalysed by cobyrinic acid a,c-diamide synthase: AMIS_10830, AMIS_54290.
11. Hydrogenobyrinate a,c diamide <=> Cob(II)yrinate a,c diamide. Hydrogenobyrinate a,c diamide + Cobalt ion + ATP + H2O <=> Cob(II)yrinate a,c diamide + Orthophosphate + ADP + H+ (R05227, EC 6.6.1.2). Catalysed by cobaltochelatase CobN: AMIS_66350.

Reaction sequence 59
1. L-Leucine <=> 4-Methyl-2-oxopentanoate. L-Leucine + 2-Oxoglutarate <=> 4-Methyl-2-oxopentanoate + L-Glutamate (R01090, EC 2.6.1.42). Catalysed by branched-chain amino acid aminotransferase: AMIS_46440, AMIS_49610, AMIS_71160.
2. 4-Methyl-2-oxopentanoate + Enzyme N6-(lipoyl)lysine => [Dihydrolipoyllysine-residue (2-methylpropanoyl)transferase] S-(3-methylbutanoyl)dihydrolipoyllysine. 4-Methyl-2-oxopentanoate + Thiamin diphosphate <=> 3-Methyl-1-hydroxybutyl-ThPP + CO2 (R07601, EC 1.2.4.4). Catalysed by 2-oxoisovalerate dehydrogenase E1 component subunit alpha: AMIS_33710, AMIS_47020, AMIS_780; 2-oxoisovalerate dehydrogenase E1 component subunit beta: AMIS_33700, AMIS_770; 2-oxoisovalerate dehydrogenase E1 component: AMIS_13190. Then: 3-Methyl-1-hydroxybutyl-ThPP + Enzyme N6-(lipoyl)lysine <=> [Dihydrolipoyllysine-residue (2-methylpropanoyl)transferase] S-(3-methylbutanoyl)dihydrolipoyllysine + Thiamin diphosphate (R07602, EC 1.2.4.4). Catalysed by 2-oxoisovalerate dehydrogenase E1 component subunit alpha: AMIS_33710, AMIS_47020, AMIS_780; 2-oxoisovalerate dehydrogenase E1 component subunit beta: AMIS_33700, AMIS_770; 2-oxoisovalerate dehydrogenase E1 component: AMIS_13190.

The pathway described above: Metabolic pathways - Actinoplanes missouriensis
KEGG pathway ams01100
